One subsystem of The Consensus Genome-Scale Metabolic Model of Yeast (hongzhonglu/digital_cell_course), a genome-scale metabolic model of Saccharomyces cerevisiae S288C: 9 reactions and 6 genes.

1. 4-amino-5-hydroxymethyl-2-methylpyrimidine synthetase
   5'-phosphoribosyl-5-aminoimidazole -> 4-amino-5-hydroxymethyl-2-methylpyrimidine + glycolaldehyde + H+ + phosphate  (cytoplasm)
   Genes: THI5 [YFL058W]
   MetaNetX MNXR95632
   Note: model.S(601,2491) curated (PR #222)

2. hydroxymethylpyrimidine kinase (ATP), EC 2.7.1.49, 2.7.4.7
   4-amino-5-hydroxymethyl-2-methylpyrimidine + ATP -> 4-amino-2-methyl-5-phosphomethylpyrimidine + ADP + H+  (cytoplasm)
   Genes: THI20 [YOL055C] or THI21 [YPL258C] or THI22 [YPR121W]
   KEGG R03471; MetaNetX MNXR100664

3. phosphomethylpyrimidine kinase, EC 2.7.1.49, 2.7.4.7
   4-amino-2-methyl-5-phosphomethylpyrimidine + ATP -> 4-amino-2-methyl-5-diphosphomethylpyrimidine + ADP  (cytoplasm)
   Genes: THI20 [YOL055C] or THI21 [YPL258C] or THI22 [YPR121W]
   Evidence: PMID 10383756
   KEGG R04509; MetaNetX MNXR103045

4. thiamine-phosphate diphosphorylase, EC 2.5.1.3, 2.7.1.50
   4-amino-2-methyl-5-diphosphomethylpyrimidine + 4-methyl-5-(2-phosphonooxyethyl)thiazole + H+ -> diphosphate + TMP  (cytoplasm)
   Genes: THI6 [YPL214C]
   KEGG R03223; MetaNetX MNXR104908

5. thiamine-phosphate kinase
   ATP + TMP -> ADP + TDP  (cytoplasm)
   KEGG R00617; MetaNetX MNXR104907

6. thiaminase
   H2O + thiamine -> 4-amino-5-hydroxymethyl-2-methylpyrimidine + 5-(2-hydroxyethyl)-4-methylthiazole + H+  (cytoplasm)
   KEGG R02133; MetaNetX MNXR104901

7. thiazole phosphate synthesis (ribose 5-phosphate)
   H+ + L-cysteine + L-glycine + O-acetyl-L-homoserine + ribose-5-phosphate -> 4-methyl-5-(2-phosphonooxyethyl)thiazole + acetate + ammonium + CO2 + gamma-aminobutyrate + 3 H2O + pyruvate  (cytoplasm)
   MetaNetX MNXR104860

8. thiazole phosphate synthesis (xylulose 5-phosphate)
   D-xylulose 5-phosphate + H+ + L-cysteine + L-glycine + O-acetyl-L-homoserine -> 4-methyl-5-(2-phosphonooxyethyl)thiazole + acetate + ammonium + CO2 + gamma-aminobutyrate + 3 H2O + pyruvate  (cytoplasm)
   MetaNetX MNXR104859

9. L-cysteine:sulfur-acceptor sulfurtransferase, EC 2.8.1.7
   (sulfur carrier)-H + L-cysteine <-> L-alanine + (sulfur carrier)-SH  (mitochondrion)
   Genes: NFS1 [YCL017C]
   KEGG R11528; MetaNetX MNXR114822
   Note: added after new annotation (PR #142)

Genes: THI20, THI21, THI22, THI6, THI5, NFS1

Subsystem: Thiamine metabolism